filtered-Reactions.tbl (DriesClose/Validation-PaRMMoSaHN): PWY-8440
Organism: an organism or community that the file does not name
15 reactions and 4 genes.

1. Adenosine:phosphate alpha-D-ribosyltransferase, EC 2.4.2.1
   Phosphate + Adenosine <-> Adenine + Ribose 1-phosphate  (cytosol)
   Genes: BCPNCO_10610

2. Deoxyadenosine:orthophosphate ribosyltransferase, EC 2.4.2.1
   Phosphate + Deoxyadenosine <-> Adenine + deoxyribose-1-phosphate  (cytosol)
   Genes: BCPNCO_10610

3. Deoxyguanosine:orthophosphate ribosyltransferase, EC 2.4.2.2, 2.4.2.4
   Phosphate + Deoxyguanosine <-> Guanine + deoxyribose-1-phosphate  (cytosol)
   Genes: BCPNCO_08025 or BCPNCO_10610

4. guanosine:phosphate alpha-D-ribosyltransferase, EC 2.4.2.1
   Phosphate + Guanosine <-> Ribose 1-phosphate + Guanine  (cytosol)
   Genes: BCPNCO_10610

5. inosine:phosphate alpha-D-ribosyltransferase, EC 2.4.2.1
   Phosphate + Inosine <-> Ribose 1-phosphate + HYXN  (cytosol)
   Genes: BCPNCO_10610

6. Deoxyinosine:orthophosphate ribosyltransferase, EC 2.4.2.2, 2.4.2.4
   Phosphate + Deoxyinosine <-> HYXN + deoxyribose-1-phosphate  (cytosol)
   Genes: BCPNCO_08025 or BCPNCO_10610

7. deoxyuridine:orthophosphate 2-deoxy-D-ribosyltransferase, EC 2.4.2.2, 2.4.2.4
   Phosphate + Deoxyuridine <-> Uracil + deoxyribose-1-phosphate  (cytosol)
   Genes: BCPNCO_08025 or BCPNCO_10610

8. purine-nucleoside:phosphate ribosyltransferase, EC 2.4.2.1
   Phosphate + Nebularine <-> Ribose 1-phosphate + Purine  (cytosol)
   Genes: BCPNCO_10610

9. 1,2-Ethanediol:NAD+ oxidoreductase, EC 1.1.1.77
   NAD + 1,2-Ethanediol <-> H+ + NADH + Glycolaldehyde  (cytosol)
   Genes: BCPNCO_19285 or BCPNCO_19935

10. Propane-1,2-diol:NAD+ oxidoreductase, EC 1.1.1.77
   NAD + 1,2-Propanediol <-> H+ + NADH + L-Lactaldehyde  (cytosol)
   Genes: BCPNCO_19285 or BCPNCO_19935

11. (S)-Propane-1,2-diol:NAD+ oxidoreductase, EC 1.1.1.77
   NAD + (2S)-propane-1,2-diol <-> H+ + NADH + L-Lactaldehyde  (cytosol)
   Genes: BCPNCO_19285 or BCPNCO_19935

12. N-Ribosylnicotinamide:orthophosphate ribosyltransferase, EC 2.4.2.1
   Phosphate + N-Ribosylnicotinamide -> H+ + Ribose 1-phosphate + Nicotinamide  (cytosol)
   Genes: BCPNCO_10610

13. Nicotinate D-ribonucleoside:orthophosphate ribosyltransferase, EC 2.4.2.1
   Phosphate + Nicotinate D-ribonucleoside -> H+ + Ribose 1-phosphate + Niacin  (cytosol)
   Genes: BCPNCO_10610

14. Xanthosine:orthophosphate ribosyltransferase, EC 2.4.2.1
   Phosphate + Xanthosine -> Ribose 1-phosphate + XAN  (cytosol)
   Genes: BCPNCO_10610

15. (R)-Propane-1,2-diol:NAD+ oxidoreductase, EC 1.1.1.77
   NAD + (R)-1,2-Propanediol <-> H+ + NADH + D-Lactaldehyde  (cytosol)
   Genes: BCPNCO_19285 or BCPNCO_19935